One subsystem of 2872_or_mb1_mdr_rdr_dp_mb2_lib_bz_fix (JorgeAEP/JorgeEspejel_MasterThesis), a genome-scale metabolic model of an organism or community that the file does not name: 6 reactions and 11 genes.
The model file names no subsystems; reactions are grouped by the subsystem or pathway that their identifiers have in BiGG, VMH, KEGG or MetaCyc, so a group may be only a fragment of its pathway.

reaction | equation | compartment | EC | gene rule | PMID
Aminoacetone:oxygen oxidoreductase(deaminating)(flavin-containing) | Aminoacetone + H2O + O2 -> Hydrogen peroxide + Methylglyoxal + Ammonium | cytosol | 1.4.3.21, 1.4.3.4, 1.4.3.6 | JOKHFD_01638 | -
Aldose reductase (methylglyoxal) | H+ + Methylglyoxal + NADPH -> Acetol cytosol + NADP+ | cytosol | 1.1.1.- | JOKHFD_00466 or JOKHFD_01000 or JOKHFD_01402 or JOKHFD_01698 or JOKHFD_03128 or JOKHFD_03736 or JOKHFD_03823 or JOKHFD_04196 | -
D-Lactaldehyde:NAD+ 1-oxidoreductase | H+ + Methylglyoxal + NADH -> D-Lactaldehyde + NAD+ | cytosol | 1.1.1.78, 1.1.1.79 | JOKHFD_03128 | -
Lacaldehyde reductase (R-propane-1,2-diol forming) | H+ + D-Lactaldehyde + NADH <-> (R)-Propane-1,2-diol + NAD+ | cytosol | 1.1.1.77 | JOKHFD_03128 | -
Hydroxyacylglutathione hydrolase | H2O + (R)-S-Lactoylglutathione -> Reduced glutathione + H+ + D-Lactate | cytosol | 3.1.2.6 | JOKHFD_01110 | -
Methylglyoxal synthase | Dihydroxyacetone phosphate -> Methylglyoxal + Phosphate | cytosol | 4.2.3.3 | JOKHFD_01877 (can also be spontaneous) | -

Subsystem: Methylglyoxal Metabolism